One subsystem of KBase model GCF_001750165.1, a genome-scale metabolic model of Pseudoalteromonas luteoviolacea: 27 reactions and 22 genes.
The model file names no subsystems; reactions are grouped by the subsystem or pathway that their identifiers have in BiGG, VMH, KEGG or MetaCyc, so a group may be only a fragment of its pathway.

1. Uroporphyrinogen I carboxy-lyase, EC 4.1.1.37
   4 H+ + UroporphyrinogenI ⇌ 4 CO2 + CoproporphyrinogenI  (cytosol)
   Genes: S4054249_RS00795
   KEGG R04972

2. ATP:cob(I)yrinic acid-a,c-diamide Cobeta-adenosyltransferase, EC 2.5.1.17
   ATP + H+ + Cob(I)yrinate diamide ⇌ Triphosphate + Adenosyl cobyrinate diamide  (cytosol)
   Genes: S4054249_RS05060
   KEGG R05220

3. ATP:cobinamide Cobeta-adenosyltransferase, EC 2.5.1.17
   ATP + H+ + Cobinamide ⇌ Triphosphate + Adenosyl cobinamide  (cytosol)
   Genes: S4054249_RS05060
   KEGG R07268

4. Adenosyl cobinamide kinase, EC 2.7.1.156
   ATP + Adenosyl cobinamide ⇌ ADP + H+ + Adenosyl cobinamide phosphate  (cytosol)
   Genes: S4054249_RS05050
   KEGG R05221

5. adenosylcobyric acid:(R)-1-aminopropan-2-yl phosphate ligase, EC 6.3.1.10
   ATP + (R)-1-Aminopropan-2-yl phosphate + Adenosylcobyric acid ⇌ ADP + Phosphate + H+ + Adenosyl cobinamide phosphate  (cytosol)
   Genes: S4054249_RS03230
   KEGG R06529

6. Adenosyl cobinamide phosphate guanyltransferase, EC 2.7.7.62
   GTP + Adenosyl cobinamide phosphate ⇌ PPi + H+ + Adenosylcobinamide-GDP  (cytosol)
   Genes: S4054249_RS05050
   KEGG R05222

7. Adenosylcobalamin 5'-phosphate synthase, EC 2.7.8.26
   alpha-Ribazole + Adenosylcobinamide-GDP ⇌ H+ + GMP + Calomide  (cytosol)
   Genes: S4054249_RS05045
   KEGG R05223

8. rxn04413, EC 2.7.1.156
   GTP + Adenosyl cobinamide ⇌ GDP + H+ + Adenosyl cobinamide phosphate  (cytosol)
   Genes: S4054249_RS05050
   KEGG R06558

9. adenosylcobyric acid:(R)-1-aminopropan-2-ol ligase (ADP-forming), EC 6.3.1.10
   ATP + 1-Aminopropan-2-ol + Adenosylcobyric acid ⇌ ADP + Phosphate + H+ + Adenosyl cobinamide  (cytosol)
   Genes: S4054249_RS03230
   KEGG R07302

10. adenosylcobyric acid synthase (glutamine-hydrolysing), EC 6.3.5.10
   4 H2O + 4 ATP + 4 L-Glutamine + Adenosyl cobyrinate diamide ⇌ 4 ADP + 4 Phosphate + 4 L-Glutamate + 4 H+ + Adenosylcobyric acid  (cytosol)
   Genes: S4054249_RS05055
   KEGG R05225

11. L-Glutamate:tRNA(Glu) ligase (AMP-forming), EC 6.1.1.17, 6.1.1.24
   ATP + L-Glutamate + tRNA-Glu → PPi + AMP + H+ + L-Glutamyl-tRNA-Glu  (cytosol)
   Genes: S4054249_RS18440
   KEGG R05578

12. L-glutamate-semialdehyde: NADP+ oxidoreductase(L-glutamyl-tRNA(Glu)-forming), EC 1.2.1.70
   NADPH + H+ + L-Glutamyl-tRNA-Glu ⇌ NADP + L-Glutamate1-semialdehyde + tRNA-Glu  (cytosol)
   Genes: S4054249_RS17705
   KEGG R04109

13. (S)-4-Amino-5-oxopentanoate 4,5-aminomutase, EC 5.4.3.8
   5-Aminolevulinate ⇌ L-Glutamate1-semialdehyde  (cytosol)
   Genes: S4054249_RS04920
   KEGG R02272

14. 5-aminolevulinate hydro-lyase (adding 5-aminolevulinate and cyclizing; porphobilinogen-forming), EC 4.2.1.24
   2 5-Aminolevulinate → 2 H2O + H+ + Porphobilinogen  (cytosol)
   Genes: S4054249_RS00470
   KEGG R00036

15. porphobilinogen:(4-[2-carboxyethyl]-3-[carboxymethyl]pyrrol-2-yl)methyltransferase (hydrolysing), EC 2.5.1.61, 4.3.1.8
   H2O + 4 Porphobilinogen → 4 NH3 + Hydroxymethylbilane  (cytosol)
   Genes: S4054249_RS20140
   KEGG R00084

16. Hydroxymethylbilane hydro-lyase(cyclizing), EC 4.2.1.75
   Hydroxymethylbilane ⇌ H2O + UroporphyrinogenIII  (cytosol)
   Genes: S4054249_RS20135
   KEGG R03165

17. Uroporphyrinogen-III carboxy-lyase, EC 4.1.1.37
   4 H+ + UroporphyrinogenIII ⇌ 4 CO2 + CoproporphyrinogenIII  (cytosol)
   Genes: S4054249_RS00795
   KEGG R03197

18. coproporphyrinogen-III:S-adenosyl-L-methionine oxidoreductase(decarboxylating), EC 1.3.98.3, 1.3.99.22
   2 S-Adenosyl-L-methionine + CoproporphyrinogenIII ⇌ 2 CO2 + 2 L-Methionine + ProtoporphyrinogenIX + 2 5'-Deoxyadenosine  (cytosol)
   Genes: S4054249_RS01235
   KEGG R06895

19. Coproporphyrinogen:oxygen oxidoreductase(decarboxylating), EC 1.3.3.3
   O2 + 2 H+ + CoproporphyrinogenIII ⇌ 2 H2O + 2 CO2 + ProtoporphyrinogenIX  (cytosol)
   Genes: S4054249_RS00125
   KEGG R03220

20. Protoporphyrinogen-IX:oxygen oxidoreductase, EC 1.3.3.4
   3 O2 + 2 ProtoporphyrinogenIX → 6 H2O + 2 Protoporphyrin  (cytosol)
   KEGG R03222

21. protoheme ferro-lyase (protoporphyrin-forming), EC 4.99.1.1
   Protoporphyrin + Fe2+ ⇌ Heme + 2 H+  (cytosol)
   Genes: S4054249_RS10705
   KEGG R00310

22. protoheme IX farnesyltransferase, EC 2.5.1.-
   H2O + Heme + Farnesyldiphosphate ⇌ PPi + H+ + hemeO  (cytosol)
   Genes: S4054249_RS01940 and S4054249_RS12420
   KEGG R07411

23. Nicotinate-nucleotide:dimethylbenzimidazole phospho-D-ribosyltransferase, EC 2.4.2.21
   Nicotinate ribonucleotide + Dimethylbenzimidazole ⇌ H+ + Niacin + alpha-Ribazole 5'-phosphate  (cytosol)
   Genes: S4054249_RS05040 and S4054249_RS17095
   KEGG R04148

24. alpha-ribazole 5-phosphate phosphatase, EC 3.1.3.73
   H2O + alpha-Ribazole 5'-phosphate → Phosphate + alpha-Ribazole  (cytosol)
   Genes: S4054249_RS05025
   KEGG R04594

25. S-Adenosyl-L-methionine:uroporphyrin-III C-methyltransferase, EC 4.99.1.4
   2 H+ + Siroheme ⇌ Sirohydrochlorin + Fe2+  (cytosol)
   Genes: S4054249_RS19610
   KEGG R02864

26. Fe(II):oxygen oxidoreductase, EC 1.16.3.1
   O2 + 4 H+ + 4 Fe2+ ⇌ 2 H2O + 4 fe3  (cytosol)
   Genes: S4054249_RS00420
   KEGG R00078

27. S-Adenosyl-L-methionine:uroporphyrin-III C-methyltransferase, EC 1.3.1.76
   NAD + Precorrin 2 → NADH + 2 H+ + Sirohydrochlorin  (cytosol)
   KEGG R03947

Subsystem: Porphyrin and chlorophyll metabolism